Aminobenzoate degradation in an organism or community that the file does not name
Subsystem of S34_minglc_871_04-11-2021 (andreas-wagner-uzh/community-assembly-2022), a genome-scale metabolic model of an organism or community that the file does not name. It holds 10 reactions.
The model file names no subsystems; reactions are grouped by the subsystem or pathway that their identifiers have in BiGG, VMH, KEGG or MetaCyc, so a group may be only a fragment of its pathway.

1. rxn03592
   O2 + 2 H+ + 4abz => NH3 + Protocatechuate  (cytosol)

2. mandelate racemase
   (R)-Mandelate => (S)-Mandelate  (cytosol)

3. rxn03865
   2 H+ + Anthranilyl-CoA => NH3 + Benzoyl-CoA  (cytosol)

4. rxn04669
   2 H+ + Hydroxybenzoquinone => H2O + Chinone  (cytosol)

5. rxn03705
   O2 + o-Aminophenol => 2-Aminomuconate semialdehyde  (cytosol)

6. phenol,NADPH:oxogen oxidoreductase (2-hydroxylating)
   NADPH + O2 + H+ + Phenol => H2O + NADP + Catechol  (cytosol)

7. 4-aminobenzoate,NADH:oxygen oxidoreductase (1-hydroxylating,
   NADH + O2 + H+ + 4abz => H2O + NAD + CO2 + p-Aminophenol  (cytosol)

8. Anthranilate,NADPH:oxygen oxidoreductase (1,2-hydroxylating,
   NADPH + O2 + H+ + anth => NADP + CO2 + NH3 + Catechol  (cytosol)

9. rxn07626
   H2O + Terephthalate <=> Benzoate + H2CO3  (cytosol)

10. Anthranilate,NADH:oxygen oxidoreductase (1,2-hydroxylating,
   NADH + O2 + H+ + anth => NAD + CO2 + NH3 + Catechol  (cytosol)